YL31 (AGStecher/OMM12-Resource): inosine-5'-phosphate biosynthesis I
Organism: Flavonifractor plautii
4 reactions and 3 genes.

1. N6-(1,2-dicarboxyethyl)AMP AMP-lyase (fumarate-forming), EC 4.3.2.2
   Adenylosuccinate <-> AMP + Fumarate  (cytosol)
   Genes: QQR05956_1
   KEGG R01083; MetaNetX MNXR95493

2. 1-(5'-Phosphoribosyl)-5-amino-4-(N-succinocarboxamide)-imidazole AMP-lyase, EC 4.3.2.2
   SAICAR <-> H+ + Fumarate + AICAR  (cytosol)
   Genes: QQR05956_1
   MetaNetX MNXR95494

3. NCAIR synthetase and NCAIR mutase
   ATP + H2CO3 + AIR -> Phosphate + H+ + ADP + 5'-Phosphoribosyl-4-carboxy-5-aminoimidazole  (cytosol)
   Genes: QQR05125_1

4. 1-(5-Phosphoribosyl)-5-amino-4-carboxyimidazole:L-aspartate ligase (ADP-forming), EC 6.3.2.6
   ATP + L-Aspartate + 5'-Phosphoribosyl-4-carboxy-5-aminoimidazole -> Phosphate + H+ + ADP + SAICAR  (cytosol)
   Genes: QQR06127_1
   MetaNetX MNXR103158

Genes: QQR05956_1, QQR06127_1, QQR05125_1